linamarin degradation in Oribacterium sp. P6A1
Subsystem of Oribacterium_sp._P6A1_[OrispP6A1_FD]-draft (thh32/MiMiC2), a genome-scale metabolic model of Oribacterium sp. P6A1. It holds 14 reactions and 3 genes.

1. cellobiose glucohydrolase, EC 3.2.1.21
   H2O + CELB → 2 beta-D-Glucose  (cytosol)
   Genes: scaffold00005_89053_87620 or scaffold00005_100924_99515 or scaffold00046_3160_4602

2. cellobiose glucohydrolase, EC 3.2.1.21
   H2O + CELB → 2 D-Glucose  (cytosol)
   Genes: scaffold00005_89053_87620 or scaffold00005_100924_99515 or scaffold00046_3160_4602

3. beta-glucosidase (methyl-alpha-D-glucoside), EC 3.2.1.21
   H2O + alpha-Methyl-D-glucoside ⇌ D-Glucose + Methanol  (cytosol)
   Genes: scaffold00005_89053_87620 or scaffold00005_100924_99515 or scaffold00046_3160_4602

4. beta-glucosidase, EC 3.2.1.21
   H2O + beta-Methylglucoside ⇌ D-Glucose + Methanol  (cytosol)
   Genes: scaffold00005_89053_87620 or scaffold00005_100924_99515 or scaffold00046_3160_4602

5. beta-D-Glucosyl-2-coumarinate glucohydrolase, EC 3.2.1.21
   H2O + beta-D-Glucosyl-2-coumarinate → D-Glucose + 2-Coumarinate  (cytosol)
   Genes: scaffold00005_89053_87620 or scaffold00005_100924_99515 or scaffold00046_3160_4602

6. D-Glucoside glucohydrolase, EC 3.2.1.21
   H2O + D-Glucoside → D-Glucose + ROH  (cytosol)
   Genes: scaffold00005_89053_87620 or scaffold00005_100924_99515 or scaffold00046_3160_4602

7. Cyanoglycoside glucohydrolase, EC 3.2.1.21
   H2O + Cyanoglycoside → D-Glucose + Cyanohydrin  (cytosol)
   Genes: scaffold00005_89053_87620 or scaffold00005_100924_99515 or scaffold00046_3160_4602
   KEGG R04949; MetaNetX MNXR109242

8. cellobiose glucohydrolase, EC 3.2.1.21
   H2O + beta-Cellobiose → 2 beta-D-Glucose  (cytosol)
   Genes: scaffold00005_89053_87620 or scaffold00005_100924_99515 or scaffold00046_3160_4602

9. cellobiose glucohydrolase, EC 3.2.1.21
   H2O + alpha-Cellobiose → 2 ALPHA-D-GLUCOSE  (cytosol)
   Genes: scaffold00005_89053_87620 or scaffold00005_100924_99515 or scaffold00046_3160_4602

10. Cyanoglycoside glucohydrolase, EC 3.2.1.21
   H2O + Cyanoglycoside → beta-D-Glucose + Cyanohydrin  (cytosol)
   Genes: scaffold00005_89053_87620 or scaffold00005_100924_99515 or scaffold00046_3160_4602

11. Cyanoglycoside glucohydrolase, EC 3.2.1.21
   H2O + Cyanoglycoside → Cyanohydrin + ALPHA-D-GLUCOSE  (cytosol)
   Genes: scaffold00005_89053_87620 or scaffold00005_100924_99515 or scaffold00046_3160_4602

12. beta-D-Glucosyl-2-coumarinate glucohydrolase, EC 3.2.1.21
   H2O + beta-D-Glucosyl-2-coumarinate → beta-D-Glucose + 2-Coumarinate  (cytosol)
   Genes: scaffold00005_89053_87620 or scaffold00005_100924_99515 or scaffold00046_3160_4602

13. beta-D-Glucosyl-2-coumarinate glucohydrolase, EC 3.2.1.21
   H2O + beta-D-Glucosyl-2-coumarinate → 2-Coumarinate + ALPHA-D-GLUCOSE  (cytosol)
   Genes: scaffold00005_89053_87620 or scaffold00005_100924_99515 or scaffold00046_3160_4602

14. 1,4-beta-D-Glucan glucohydrolase, EC 3.2.1.21
   H2O + Cellulose → beta-D-Glucose  (cytosol)
   Genes: scaffold00005_89053_87620 or scaffold00005_100924_99515 or scaffold00046_3160_4602